A KEGG organism pathway
Organism: Gloeobacter violaceus (Prokaryotes > Bacteria > Cyanobacteriota > Gloeobacter)
Genes are placed on KEGG's reference pathway by orthology. The organism may not use every step.

Reaction sequence 1
(1) Acetyl-[acyl-carrier protein] + Malonyl-[acyl-carrier protein] => Acetoacetyl-[acp]. Acetyl-[acyl-carrier protein] + Malonyl-[acyl-carrier protein] <=> Acetoacetyl-[acp] + CO2 + Acyl-carrier protein (R04355, EC 2.3.1.179). Catalysed by 3-oxoacyl-[acyl-carrier-protein] synthase II: gll1091, gll2520, gll4014.
(2) Acetoacetyl-[acp] => (3R)-3-Hydroxybutanoyl-[acyl-carrier protein]. (3R)-3-Hydroxybutanoyl-[acyl-carrier protein] + NADP+ <=> Acetoacetyl-[acp] + NADPH + H+ (R04533, EC 1.1.1.100). Catalysed by 3-oxoacyl-[acyl-carrier protein] reductase: glr3506.
(3) (3R)-3-Hydroxybutanoyl-[acyl-carrier protein] => But-2-enoyl-[acyl-carrier protein]. (3R)-3-Hydroxybutanoyl-[acyl-carrier protein] <=> But-2-enoyl-[acyl-carrier protein] + H2O (R04428, EC 4.2.1.59). Catalysed by 3-hydroxyacyl-[acyl-carrier-protein] dehydratase: glr1866.
(4) But-2-enoyl-[acyl-carrier protein] => Butyryl-[acp]. Butyryl-[acp] + NAD+ <=> But-2-enoyl-[acyl-carrier protein] + NADH + H+ (R04429, EC 1.3.1.9). Catalysed by enoyl-[acyl-carrier protein] reductase I: glr4188. Alternatively: Butyryl-[acp] + NADP+ <=> But-2-enoyl-[acyl-carrier protein] + NADPH + H+ (R04430, EC 1.3.1.10). Catalysed by enoyl-[acyl-carrier protein] reductase I: glr4188.
(5) Butyryl-[acp] + Malonyl-[acyl-carrier protein] => 3-Oxohexanoyl-[acp]. Butyryl-[acp] + Malonyl-[acyl-carrier protein] <=> 3-Oxohexanoyl-[acp] + CO2 + Acyl-carrier protein (R04952, EC 2.3.1.179). Catalysed by 3-oxoacyl-[acyl-carrier-protein] synthase II: gll1091, gll2520, gll4014.
(6) 3-Oxohexanoyl-[acp] => (3R)-3-Hydroxyhexanoyl-[acyl-carrier protein]. (3R)-3-Hydroxyhexanoyl-[acyl-carrier protein] + NADP+ <=> 3-Oxohexanoyl-[acp] + NADPH + H+ (R04953, EC 1.1.1.100). Catalysed by 3-oxoacyl-[acyl-carrier protein] reductase: glr3506.
(7) (3R)-3-Hydroxyhexanoyl-[acyl-carrier protein] => trans-Hex-2-enoyl-[acp]. (3R)-3-Hydroxyhexanoyl-[acyl-carrier protein] <=> trans-Hex-2-enoyl-[acp] + H2O (R04954, EC 4.2.1.59). Catalysed by 3-hydroxyacyl-[acyl-carrier-protein] dehydratase: glr1866.
(8) trans-Hex-2-enoyl-[acp] => Hexanoyl-[acp]. Hexanoyl-[acp] + NAD+ <=> trans-Hex-2-enoyl-[acp] + NADH + H+ (R04955, EC 1.3.1.9). Catalysed by enoyl-[acyl-carrier protein] reductase I: glr4188. Alternatively: Hexanoyl-[acp] + NADP+ <=> trans-Hex-2-enoyl-[acp] + NADPH + H+ (R04956, EC 1.3.1.10). Catalysed by enoyl-[acyl-carrier protein] reductase I: glr4188.
(9) Hexanoyl-[acp] + Malonyl-[acyl-carrier protein] => 3-Oxooctanoyl-[acp]. Hexanoyl-[acp] + Malonyl-[acyl-carrier protein] <=> 3-Oxooctanoyl-[acp] + CO2 + Acyl-carrier protein (R04957, EC 2.3.1.179). Catalysed by 3-oxoacyl-[acyl-carrier-protein] synthase II: gll1091, gll2520, gll4014.
(10) 3-Oxooctanoyl-[acp] => (3R)-3-Hydroxyoctanoyl-[acyl-carrier protein]. (3R)-3-Hydroxyoctanoyl-[acyl-carrier protein] + NADP+ <=> 3-Oxooctanoyl-[acp] + NADPH + H+ (R04536, EC 1.1.1.100). Catalysed by 3-oxoacyl-[acyl-carrier protein] reductase: glr3506.
(11) (3R)-3-Hydroxyoctanoyl-[acyl-carrier protein] => trans-Oct-2-enoyl-[acp]. (3R)-3-Hydroxyoctanoyl-[acyl-carrier protein] <=> trans-Oct-2-enoyl-[acp] + H2O (R04537, EC 4.2.1.59). Catalysed by 3-hydroxyacyl-[acyl-carrier-protein] dehydratase: glr1866.
(12) trans-Oct-2-enoyl-[acp] => Octanoyl-[acp]. Octanoyl-[acp] + NAD+ <=> trans-Oct-2-enoyl-[acp] + NADH + H+ (R04958, EC 1.3.1.9). Catalysed by enoyl-[acyl-carrier protein] reductase I: glr4188. Alternatively: Octanoyl-[acp] + NADP+ <=> trans-Oct-2-enoyl-[acp] + NADPH + H+ (R04959, EC 1.3.1.10). Catalysed by enoyl-[acyl-carrier protein] reductase I: glr4188.
(13) Octanoyl-[acp] + Malonyl-[acyl-carrier protein] => 3-Oxodecanoyl-[acp]. Octanoyl-[acp] + Malonyl-[acyl-carrier protein] <=> 3-Oxodecanoyl-[acp] + CO2 + Acyl-carrier protein (R04960, EC 2.3.1.179). Catalysed by 3-oxoacyl-[acyl-carrier-protein] synthase II: gll1091, gll2520, gll4014.
(14) 3-Oxodecanoyl-[acp] => (3R)-3-Hydroxydecanoyl-[acyl-carrier protein]. (3R)-3-Hydroxydecanoyl-[acyl-carrier protein] + NADP+ <=> 3-Oxodecanoyl-[acp] + NADPH (R04534, EC 1.1.1.100). Catalysed by 3-oxoacyl-[acyl-carrier protein] reductase: glr3506.
(15) (3R)-3-Hydroxydecanoyl-[acyl-carrier protein] => trans-Dec-2-enoyl-[acp]. (3R)-3-Hydroxydecanoyl-[acyl-carrier protein] <=> trans-Dec-2-enoyl-[acp] + H2O (R04535, EC 4.2.1.59). Catalysed by 3-hydroxyacyl-[acyl-carrier-protein] dehydratase: glr1866.
(16) trans-Dec-2-enoyl-[acp] => Decanoyl-[acp]. Decanoyl-[acp] + NAD+ <=> trans-Dec-2-enoyl-[acp] + NADH + H+ (R04961, EC 1.3.1.9). Catalysed by enoyl-[acyl-carrier protein] reductase I: glr4188. Alternatively: Decanoyl-[acp] + NADP+ <=> trans-Dec-2-enoyl-[acp] + NADPH + H+ (R04962, EC 1.3.1.10). Catalysed by enoyl-[acyl-carrier protein] reductase I: glr4188.
(17) Decanoyl-[acp] + Malonyl-[acyl-carrier protein] => 3-Oxododecanoyl-[acp]. Decanoyl-[acp] + Malonyl-[acyl-carrier protein] <=> 3-Oxododecanoyl-[acp] + CO2 + Acyl-carrier protein (R04963, EC 2.3.1.179). Catalysed by 3-oxoacyl-[acyl-carrier-protein] synthase II: gll1091, gll2520, gll4014.
(18) 3-Oxododecanoyl-[acp] => (3R)-3-Hydroxydodecanoyl-[acyl-carrier protein]. (3R)-3-Hydroxydodecanoyl-[acyl-carrier protein] + NADP+ <=> 3-Oxododecanoyl-[acp] + NADPH + H+ (R04964, EC 1.1.1.100). Catalysed by 3-oxoacyl-[acyl-carrier protein] reductase: glr3506.
(19) (3R)-3-Hydroxydodecanoyl-[acyl-carrier protein] => trans-Dodec-2-enoyl-[acp]. (3R)-3-Hydroxydodecanoyl-[acyl-carrier protein] <=> trans-Dodec-2-enoyl-[acp] + H2O (R04965, EC 4.2.1.59). Catalysed by 3-hydroxyacyl-[acyl-carrier-protein] dehydratase: glr1866.
(20) trans-Dodec-2-enoyl-[acp] => Dodecanoyl-[acyl-carrier protein]. Dodecanoyl-[acyl-carrier protein] + NAD+ <=> trans-Dodec-2-enoyl-[acp] + NADH + H+ (R04724, EC 1.3.1.9). Catalysed by enoyl-[acyl-carrier protein] reductase I: glr4188. Alternatively: Dodecanoyl-[acyl-carrier protein] + NADP+ <=> trans-Dodec-2-enoyl-[acp] + NADPH + H+ (R04725, EC 1.3.1.10). Catalysed by enoyl-[acyl-carrier protein] reductase I: glr4188.
(21) Dodecanoyl-[acyl-carrier protein] + Malonyl-[acyl-carrier protein] => 3-Oxotetradecanoyl-[acp]. Dodecanoyl-[acyl-carrier protein] + Malonyl-[acyl-carrier protein] <=> 3-Oxotetradecanoyl-[acp] + CO2 + Acyl-carrier protein (R04726, EC 2.3.1.179). Catalysed by 3-oxoacyl-[acyl-carrier-protein] synthase II: gll1091, gll2520, gll4014.
(22) 3-Oxotetradecanoyl-[acp] => (3R)-3-Hydroxytetradecanoyl-[acyl-carrier protein]. (3R)-3-Hydroxytetradecanoyl-[acyl-carrier protein] + NADP+ <=> 3-Oxotetradecanoyl-[acp] + NADPH + H+ (R04566, EC 1.1.1.100). Catalysed by 3-oxoacyl-[acyl-carrier protein] reductase: glr3506.
(23) (3R)-3-Hydroxytetradecanoyl-[acyl-carrier protein] => trans-Tetradec-2-enoyl-[acp]. (3R)-3-Hydroxytetradecanoyl-[acyl-carrier protein] <=> trans-Tetradec-2-enoyl-[acp] + H2O (R04568, EC 4.2.1.59). Catalysed by 3-hydroxyacyl-[acyl-carrier-protein] dehydratase: glr1866.
(24) trans-Tetradec-2-enoyl-[acp] => Tetradecanoyl-[acp]. Tetradecanoyl-[acp] + NAD+ <=> trans-Tetradec-2-enoyl-[acp] + NADH + H+ (R04966, EC 1.3.1.9). Catalysed by enoyl-[acyl-carrier protein] reductase I: glr4188. Alternatively: Tetradecanoyl-[acp] + NADP+ <=> trans-Tetradec-2-enoyl-[acp] + NADPH + H+ (R04967, EC 1.3.1.10). Catalysed by enoyl-[acyl-carrier protein] reductase I: glr4188.
(25) Tetradecanoyl-[acp] + Malonyl-[acyl-carrier protein] => 3-Oxohexadecanoyl-[acp]. Tetradecanoyl-[acp] + Malonyl-[acyl-carrier protein] <=> 3-Oxohexadecanoyl-[acp] + CO2 + Acyl-carrier protein (R04968, EC 2.3.1.179). Catalysed by 3-oxoacyl-[acyl-carrier-protein] synthase II: gll1091, gll2520, gll4014.
(26) 3-Oxohexadecanoyl-[acp] => (3R)-3-Hydroxypalmitoyl-[acyl-carrier protein]. (3R)-3-Hydroxypalmitoyl-[acyl-carrier protein] + NADP+ <=> 3-Oxohexadecanoyl-[acp] + NADPH + H+ (R04543, EC 1.1.1.100). Catalysed by 3-oxoacyl-[acyl-carrier protein] reductase: glr3506.
(27) (3R)-3-Hydroxypalmitoyl-[acyl-carrier protein] => trans-Hexadec-2-enoyl-[acp]. (3R)-3-Hydroxypalmitoyl-[acyl-carrier protein] <=> trans-Hexadec-2-enoyl-[acp] + H2O (R04544, EC 4.2.1.59). Catalysed by 3-hydroxyacyl-[acyl-carrier-protein] dehydratase: glr1866.
(28) trans-Hexadec-2-enoyl-[acp] => Hexadecanoyl-[acp]. Hexadecanoyl-[acp] + NAD+ <=> trans-Hexadec-2-enoyl-[acp] + NADH + H+ (R04969, EC 1.3.1.9). Catalysed by enoyl-[acyl-carrier protein] reductase I: glr4188. Alternatively: Hexadecanoyl-[acp] + NADP+ <=> trans-Hexadec-2-enoyl-[acp] + NADPH + H+ (R04970, EC 1.3.1.10). Catalysed by enoyl-[acyl-carrier protein] reductase I: glr4188.

Reaction sequence 2 (genes listed for only part of it)
(1) Acetyl-CoA => Malonyl-CoA. ATP + Acetyl-CoA + HCO3- <=> ADP + Orthophosphate + Malonyl-CoA (R00742, EC 6.4.1.2). Catalysed by acetyl-CoA carboxylase, biotin carboxylase subunit: accC (gll2012); acetyl-CoA carboxylase carboxyl transferase subunit alpha: accA (gll2864); acetyl-CoA carboxylase carboxyl transferase subunit beta: accD (glr1605); acetyl-CoA carboxylase biotin carboxyl carrier protein: accB (glr1286).
(2) Malonyl-CoA => Malonyl-[acyl-carrier protein]. Malonyl-CoA + Acyl-carrier protein <=> CoA + Malonyl-[acyl-carrier protein] (R01626, EC 2.3.1.39). Catalysed by [acyl-carrier-protein] S-malonyltransferase: gll2145.
(3) From the substrate of step 1: Acetyl-CoA => Acetyl-[acyl-carrier protein]. Reaction R01624. No gene is listed for this step.
(4) Acetyl-[acyl-carrier protein] + Malonyl-[acyl-carrier protein] => Acetoacetyl-[acp]. Reaction R04355 (gll1091, gll2520, gll4014), as in step 1 of reaction sequence 1.
- Alternative to steps 3-4: Acetyl-CoA + Malonyl-[acyl-carrier protein] => Acetoacetyl-[acp]. Acetyl-CoA + Malonyl-[acyl-carrier protein] <=> Acetoacetyl-[acp] + CoA + CO2 (R10707, EC 2.3.1.180). Catalysed by 3-oxoacyl-[acyl-carrier-protein] synthase III: glr3692.

Further reactions
- Hexadecanoic acid => Palmitoyl-CoA. ATP + Hexadecanoic acid + CoA <=> AMP + Palmitoyl-CoA + Diphosphate (R01280, EC 6.2.1.3). Catalysed by long-chain-fatty-acid---CoA ligase: ORF_ID:gll1950 (gll1950), ORF_ID:glr0435 (glr0435), ORF_ID:glr1146 (glr1146).
- Hexadecanoyl-[acp] => 3-Oxostearoyl-[acp]. Hexadecanoyl-[acp] + Malonyl-[acyl-carrier protein] <=> 3-Oxostearoyl-[acp] + Acyl-carrier protein + CO2 (R07762, EC 2.3.1.179). Catalysed by 3-oxoacyl-[acyl-carrier-protein] synthase II: gll1091, gll2520, gll4014.
- 3-Oxostearoyl-[acp] => (3R)-3-Hydroxyoctadecanoyl-[acyl-carrier protein]. 3-Oxostearoyl-[acp] + NADPH + H+ <=> (3R)-3-Hydroxyoctadecanoyl-[acyl-carrier protein] + NADP+ (R07763, EC 1.1.1.100). Catalysed by 3-oxoacyl-[acyl-carrier protein] reductase: glr3506.
- (3R)-3-Hydroxyoctadecanoyl-[acyl-carrier protein] => (2E)-Octadecenoyl-[acp]. (3R)-3-Hydroxyoctadecanoyl-[acyl-carrier protein] <=> (2E)-Octadecenoyl-[acp] + H2O (R07764, EC 2.3.1.-, 4.2.1.-). Catalysed by 3-hydroxyacyl-[acyl-carrier-protein] dehydratase: glr1866.
- (2E)-Octadecenoyl-[acp] => Octadecanoyl-[acyl-carrier protein]. (2E)-Octadecenoyl-[acp] + NADH + H+ <=> Octadecanoyl-[acyl-carrier protein] + NAD+ (R07765, EC 1.3.1.9). Catalysed by enoyl-[acyl-carrier protein] reductase I: glr4188.
- Links Stearoyl-CoA and Oleoyl-CoA. Stearoyl-CoA + 2 Ferrocytochrome b5 + Oxygen + 2 H+ <=> Oleoyl-CoA + 2 Ferricytochrome b5 + 2 H2O (R02222, EC 1.14.19.1). Catalysed by stearoyl-CoA desaturase (Delta-9 desaturase): ORF_ID:gll1946 (gll1946).
- Malonate => Malonyl-CoA. ATP + Malonate + CoA <=> AMP + Diphosphate + Malonyl-CoA (R12300, EC 6.2.1.76, 6.2.1.-). Catalysed by malonyl-CoA/methylmalonyl-CoA synthetase: ORF_ID:glr1122 (glr1122).

The pathway described above: Fatty acid metabolism - Gloeobacter violaceus
KEGG pathway gvi01212
Class: Pathway map

Modules complete in this genome
- beta-Oxidation, acyl-CoA synthesis (M00086)
- Fatty acid biosynthesis, initiation (M00082)
- Fatty acid biosynthesis, elongation (M00083)
